Pathway: Fructose and mannose metabolism - Lactobacillus acidophilus FSI4
KEGG pathway laf00051
Organism: Lactobacillus acidophilus FSI4 (Prokaryotes > Bacteria > Bacilli > Lactobacillus)
The steps and any description are KEGG's general ones. This genome's genes are matched to them by orthology.
Class: Metabolism > Carbohydrate metabolism

Reactions
D-Fructose 6-phosphate <=> D-Mannose 6-phosphate. D-Mannose 6-phosphate <=> D-Fructose 6-phosphate (R00772, EC 5.3.1.8). Catalysed by mannose-6-phosphate isomerase: SD55_0763.
D-Fructose => D-Fructose 6-phosphate. ATP + D-Fructose <=> ADP + D-Fructose 6-phosphate (R00760, EC 2.7.1.4). Catalysed by fructokinase: SD55_0015.
D-Fructose 6-phosphate => D-Fructose 1,6-bisphosphate. ATP + D-Fructose 6-phosphate <=> ADP + D-Fructose 1,6-bisphosphate (R00756, EC 2.7.1.11). Catalysed by 6-phosphofructokinase 1: SD55_0972.
D-Fructose 1,6-bisphosphate <=> D-Glyceraldehyde 3-phosphate. D-Fructose 1,6-bisphosphate <=> Glycerone phosphate + D-Glyceraldehyde 3-phosphate (R01068, EC 4.1.2.13). Catalysed by fructose-bisphosphate aldolase, class II: fbaA (SD55_1598).
D-Glyceraldehyde 3-phosphate <=> Glycerone phosphate (R01015, EC 5.3.1.1). Catalysed by triosephosphate isomerase (TIM): tpiA (SD55_0723).
D-Fructose 1-phosphate <=> Glycerone phosphate + D-Glyceraldehyde (R02568, EC 4.1.2.13). Catalysed by fructose-bisphosphate aldolase, class II: fbaA.
D-Fructose 1-phosphate => D-Fructose 1,6-bisphosphate. ATP + D-Fructose 1-phosphate <=> ADP + D-Fructose 1,6-bisphosphate (R13203, EC 2.7.1.56). Catalysed by 1-phosphofructokinase: fruK (SD55_1777).
D-Fructose => D-Fructose 1-phosphate. Protein N(pi)-phospho-L-histidine + D-Fructose <=> Protein histidine + D-Fructose 1-phosphate (R03232, EC 2.7.1.202). Catalysed by fructose PTS system EIIBC or EIIC component: fruA (SD55_1776).
D-Mannose => D-Mannose 6-phosphate. Protein N(pi)-phospho-L-histidine + D-Mannose <=> Protein histidine + D-Mannose 6-phosphate (R02630, EC 2.7.1.191). Catalysed by mannose PTS system EIIA component: SD55_1686; mannose PTS system EIIAB component: manL (SD55_0481); mannose PTS system EIIC component: manM (SD55_0482); mannose PTS system EIID component: manN (SD55_0483).
D-Sorbitol => Sorbitol 6-phosphate. Protein N(pi)-phospho-L-histidine + D-Sorbitol <=> Protein histidine + Sorbitol 6-phosphate (R05820, EC 2.7.1.198). Catalysed by glucitol/sorbitol PTS system EIIA component: pthA (SD55_0679).
